bin21_SPAdes_re-assembly_contigs.fa_assembly.RAST.mdl (vicru93/Community-scale-metabolic-modelling-in-AD): One carbon pool by folate
Organism: an organism or community that the file does not name
8 reactions and 8 genes.
The model file names no subsystems; reactions are grouped by the subsystem or pathway that their identifiers have in BiGG, VMH, KEGG or MetaCyc, so a group may be only a fragment of its pathway.

1. 5-methyltetrahydrofolate:NADP+ oxidoreductase (rxn00910_c0), EC 1.5.1.20
   NADP + 5-Methyltetrahydrofolate <=> NADPH + H+ + 5-10-Methylenetetrahydrofolate  (cytosol)
   Genes: bin21_SPAdes_re-assembly_contigs.fa_assembly.RAST.CDS.382 and bin21_SPAdes_re-assembly_contigs.fa_assembly.RAST.CDS.382_mRNA

2. 5,10-methylenetetrahydrofolate:NADP+ oxidoreductase (rxn00907_c0), EC 1.5.1.5
   NADP + 5-10-Methylenetetrahydrofolate <=> NADPH + 5-10-Methenyltetrahydrofolate  (cytosol)
   Genes: bin21_SPAdes_re-assembly_contigs.fa_assembly.RAST.CDS.1386

3. 5,10-Methenyltetrahydrofolate 5-hydrolase(decyclizing) (rxn01211_c0), EC 3.5.4.9
   H2O + 5-10-Methenyltetrahydrofolate <=> H+ + 10-Formyltetrahydrofolate  (cytosol)
   Genes: bin21_SPAdes_re-assembly_contigs.fa_assembly.RAST.CDS.1386

4. 5-Formiminotetrahydrofolate ammonia-lyase (cyclizing) (rxn01654_c0), EC 4.3.1.4
   NH3 + 5-10-Methenyltetrahydrofolate => 2 H+ + 5-Formiminotetrahydrofolate  (cytosol)
   Genes: bin21_SPAdes_re-assembly_contigs.fa_assembly.RAST.CDS.1714

5. S-Aminomethyldihydrolipoylprotein:(6S)-tetrahydrofolate aminomethyltransferase (ammonia-forming) (rxn01652_c0), EC 2.1.2.10
   H2O + 5-10-Methenyltetrahydrofolate <=> H+ + 5-Formyltetrahydrofolate  (cytosol)
   Genes: bin21_SPAdes_re-assembly_contigs.fa_assembly.RAST.CDS.1624_mRNA and bin21_SPAdes_re-assembly_contigs.fa_assembly.RAST.CDS.1624

6. 5-methyltetrahydrofolate:NAD+ oxidoreductase (rxn04954_c0), EC 1.5.1.20
   NAD + 5-Methyltetrahydrofolate <=> NADH + H+ + 5-10-Methylenetetrahydrofolate  (cytosol)
   Genes: bin21_SPAdes_re-assembly_contigs.fa_assembly.RAST.CDS.382 and bin21_SPAdes_re-assembly_contigs.fa_assembly.RAST.CDS.382_mRNA

7. 5,6,7,8-Tetrahydrofolate:NADP+ oxidoreductase (rxn00686_c0), EC 1.5.1.3
   NADPH + H+ + Dihydrofolate => NADP + Tetrahydrofolate  (cytosol)

8. Formate:tetrahydrofolate ligase (ADP-forming) (rxn00690_c0), EC 6.3.4.3
   ATP + Formate + Tetrahydrofolate => ADP + Phosphate + 10-Formyltetrahydrofolate  (cytosol)
   Genes: bin21_SPAdes_re-assembly_contigs.fa_assembly.RAST.CDS.780 and bin21_SPAdes_re-assembly_contigs.fa_assembly.RAST.CDS.780_mRNA